Cardiolipin Biosynthesis CL(14:1(11Z)/15:1(11Z)/18:0/25:0) (PW009861)

Organism: Saccharomyces cerevisiae S288C
Source: YMDB

Reactions of these enzymes among the pathway's metabolites:
1. PA(14:1(11Z)/15:1(11Z)) + Hydrogen Ion + Cytidine triphosphate => Pyrophosphate + CDP-DG(14:1(11Z)/15:1(11Z)); enzyme: Phosphatidate cytidylyltransferase (CDS1), Phosphatidate cytidylyltransferase, mitochondrial (TAM41)
2. CDP-DG(14:1(11Z)/15:1(11Z)) + Glycerol 3-phosphate => PGP(16:0/16:0) + Hydrogen Ion + Cytidine monophosphate; enzyme: CDP-diacylglycerol--glycerol-3-phosphate 3-phosphatidyltransferase (PGS1)
3. PGP(16:0/16:0) + water => phosphate + PG(16:0/16:0); enzyme: Phosphatidylglycerophosphatase GEP4, mitochondrial (GEP4)
4. PG(16:0/16:0) + CDP-DG(18:0/25:0) => Cytidine monophosphate + Hydrogen Ion + CL(14:1(11Z)/15:1(11Z)/18:0/25:0); enzyme: Cardiolipin synthase (CRD1)
5. CL(14:1(11Z)/15:1(11Z)/18:0/25:0) => 1-MLCL(0:0/16:0/16:0/16:0); enzyme: Cld1p (N1P9W4)
6. 2-MLCL(16:0/16:0/16:0/0:0) => CL(14:1(11Z)/15:1(11Z)/18:0/25:0); enzyme: Taz1p (N1NWI7)

Proteins:
Probable 1-acyl-sn-glycerol-3-phosphate acyltransferase (SLC1, YDL052C, P33333); Glycerol-3-phosphate O-acyltransferase 1 (GPT1, YBL011W, P32784); Glycerol-3-phosphate O-acyltransferase 2 (GPT2, YKR067W, P36148); Lysophospholipid acyltransferase (ALE1, YOR175C, Q08548); CDP-diacylglycerol--glycerol-3-phosphate 3-phosphatidyltransferase (PGS1, YCL004W, P25578); Phosphatidate cytidylyltransferase (CDS1, YBR029C, P38221); Cardiolipin synthase (CRD1, YDL142C, Q07560); Lipase 5 (TGL5, YOR081C, Q12043); Lipase 4 (TGL4, YKR089C, P36165); Phosphatidylglycerophosphatase GEP4, mitochondrial (GEP4, YHR100C, P38812); Taz1p (N1NWI7); Cld1p (N1P9W4); Mitochondrial distribution and morphology protein 35 (MDM35, YKL053C-A, O60200); Mitochondrial distribution and morphology protein 10 (MDM10, YAL010C, P18409); Maintenance of mitochondrial morphology protein 1 (MMM1, YLL006W, P41800); Mitochondrial distribution and morphology protein 34 (MDM34, YGL219C, P53083); Phosphatidate cytidylyltransferase, mitochondrial (TAM41, YGR046W, P53230); Protein UPS1, mitochondrial (UPS1, YLR193C, Q05776); Lysophosphatidic acid:oleoyl-CoA acyltransferase 1 (LOA1, YPR139C, Q06508); Mitochondrial distribution and morphology protein 12 (MDM12, YOL009C, Q92328)

Metabolites:
Coenzyme A; Glycerol 3-phosphate; Pyrophosphate; LPA(16:0/0:0); Cytidine triphosphate; Palmityl-CoA; Dihydroxyacetone phosphate; Cytidine monophosphate; NADPH; NADP; hexadec-2-enoyl-CoA; palmitoyl-CoA; hydron; water; phosphate; PA(16:0/16:1(9Z)); CL(14:1(11Z)/15:1(11Z)/18:0/25:0); 1-MLCL(0:0/16:0/16:0/16:0); 2-MLCL(16:0/16:0/16:0/0:0); CDP-DG(14:1(11Z)/15:1(11Z)); CDP-DG(18:0/25:0); PA(14:1(11Z)/15:1(11Z)); PGP(16:0/16:0); PG(16:0/16:0); Glycerone phosphate